# Cardiolipin Biosynthesis CL(i-12:0/i-21:0/i-15:0/a-25:0) (SMP0054138, PW055046)

Organism: Homo sapiens
Category: Disease

## Description
Cardiolipin (CL) is an important component of the inner mitochondrial membrane where it constitutes about 20% of the total lipid composition. It is essential for the optimal function of numerous enzymes that are involved in mitochondrial energy metabolism. (Wikipedia) Cardiolipin biosynthesis occurs mainly in the mitochondria, but there also exists an alternative synthesis route for CDP-diacylglycerol that takes place in the endoplasmic reticulum. This second route may supplement this pathway. All membrane-localized enzymes are coloured dark green in the image. First, dihydroxyacetone phosphate (or glycerone phosphate) from glycolysis is used by the cytosolic enzyme glycerol-3-phosphate dehydrogenase [NAD(+)] to synthesize sn-glycerol 3-phosphate. Second, the mitochondrial outer membrane enzyme glycerol-3-phosphate acyltransferase esterifies an acyl-group to the sn-1 position of sn-glycerol 3-phosphate to form 1-acyl-sn-glycerol 3-phosphate (lysophosphatidic acid or LPA). Third, the enzyme 1-acyl-sn-glycerol-3-phosphate acyltransferase converts LPA into phosphatidic acid (PA or 1,2-diacyl-sn-glycerol 3-phosphate) by esterifying an acyl-group to the sn-2 position of the glycerol backbone. PA is then transferred to the inner mitochondrial membrane to continue cardiolipin synthesis. Fourth, magnesium-dependent phosphatidate cytidylyltransferase catalyzes the conversion of PA into CDP-diacylglycerol. Fifth, CDP-diacylglycerol--glycerol-3-phosphate 3-phosphatidyltransferase synthesizes phosphatidylglycerophosphate (PGP). Sixth, phosphatidylglycerophosphatase and protein-tyrosine phosphatase dephosphorylates PGP to form phosphatidylglycerol (PG). Last, cardiolipin synthase catalyzes the synthesis of cardiolipin by transferring a phosphatidyl group from a second CDP-diacylglycerol to PG. It requires a divalent metal cation cofactor. Newly synthesized cardiolipins undergo remodeling, a process carried out by the enzyme tafazzin. A mutated tafazzin gene disrupts this post-synthetic remodeling and causes Barth syndrome (BTHS), an X-linked human disease (PMID: 16973164). BTHS patients seem to lack acyl specificity and consequently, many potential cardiolipin species can exist (PMID: 16226238).

## Proteins
Phosphatidate cytidylyltransferase 2 (CDS2, O95674); Cardiolipin synthase (CRLS1, Q9UJA2); CDP-diacylglycerol--glycerol-3-phosphate 3-phosphatidyltransferase, mitochondrial (PGS1, Q32NB8); Glycerol-3-phosphate acyltransferase 1, mitochondrial (GPAM, Q9HCL2); Glycerol-3-phosphate dehydrogenase [NAD(+)], cytoplasmic (GPD1, P21695); Phosphatidylglycerophosphatase and protein-tyrosine phosphatase 1 (PTPMT1, Q8WUK0); 1-acyl-sn-glycerol-3-phosphate acyltransferase epsilon (AGPAT5, Q9NUQ2)

## Metabolites
CDP-DG(i-12:0/i-21:0); CDP-DG(i-15:0/a-25:0); CL(i-12:0/i-21:0/i-15:0/a-25:0); Coenzyme A; Cytidine monophosphate; Cytidine triphosphate; Dihydroxyacetone phosphate; Glycerol 3-phosphate; Hydrogen Ion; Isododecanoyl-CoA; Isoheneicosanoyl-CoA; LPA(i-12:0/0:0); NAD; NADH; PA(i-12:0/i-21:0); PG(i-12:0/i-21:0); PGP(i-12:0/i-21:0); Phosphate; Pyrophosphate; Water

## Reactions and transport
1. NADH + Dihydroxyacetone phosphate + Hydrogen Ion => NAD + Glycerol 3-phosphate; catalysed by Glycerol-3-phosphate dehydrogenase [NAD(+)], cytoplasmic (GPD1)
2. Isododecanoyl-CoA + Glycerol 3-phosphate => Coenzyme A + LPA(i-12:0/0:0); catalysed by Glycerol-3-phosphate acyltransferase 1, mitochondrial (GPAM)
3. LPA(i-12:0/0:0) + Isoheneicosanoyl-CoA => Coenzyme A + PA(i-12:0/i-21:0); catalysed by 1-acyl-sn-glycerol-3-phosphate acyltransferase epsilon (AGPAT5)
4. Cytidine triphosphate + PA(i-12:0/i-21:0) => CDP-DG(i-12:0/i-21:0) + Pyrophosphate; catalysed by Phosphatidate cytidylyltransferase 2 (CDS2); EC 2.7.7.41
5. CDP-DG(i-12:0/i-21:0) + Glycerol 3-phosphate => Cytidine monophosphate + PGP(i-12:0/i-21:0); catalysed by CDP-diacylglycerol--glycerol-3-phosphate 3-phosphatidyltransferase, mitochondrial (PGS1); EC 2.7.8.5
6. Water + PGP(i-12:0/i-21:0) => Phosphate + PG(i-12:0/i-21:0); catalysed by Phosphatidylglycerophosphatase and protein-tyrosine phosphatase 1 (PTPMT1)
7. CDP-DG(i-15:0/a-25:0) + PG(i-12:0/i-21:0) => Cytidine monophosphate + CL(i-12:0/i-21:0/i-15:0/a-25:0); catalysed by Cardiolipin synthase (CRLS1)

## Linked pathways
Glycolysis via Dihydroxyacetone phosphate

## References
PMID 16678169, PMID 21173190, PMID 22409430, PMID 18238778, PMID 16460752, PMID 24549054, PMID 7772607, PMID 14702039, PMID 17974005